One subsystem of AGORA2 Escherichia coli KTE16, a genome-scale metabolic model of Escherichia coli KTE16, version 2.01: 26 reactions and 46 genes.

1. aconitase (half-reaction A, Citrate hydro-lyase), EC 4.2.1.3
   Citrate ⇌ cis-Aconitate + H2O  (cytosol)
   Genes: WCY_RS20465 or (WCY_RS14055 and WCY_RS14055)

2. aconitase (half-reaction B, Isocitrate hydro-lyase), EC 4.2.1.3
   cis-Aconitate + H2O ⇌ Isocitrate  (cytosol)
   Genes: WCY_RS20465 or (WCY_RS14055 and WCY_RS14055)

3. isocitrate dehydrogenase NAD irreversible
   Isocitrate + NAD+ → 2-Oxoglutarate + CO2 + NADH  (cytosol)

4. 2-oxoglutarate dehydrogenase, EC 1.2.4.2
   2-Oxoglutarate + H+ + Thiamine diphosphate → 3-Carboxy-1-hydroxypropyl-ThPP + CO2  (cytosol)
   Genes: 1169335.3.1402_11.peg or 1169335.3.1403_12.peg or 1169335.3.215_11.peg or 1169335.3.216_12.peg or 1169335.3.217_13.peg or 1169335.3.756_13.peg

5. 3-Carboxy-1-hydroxypropyl-ThPP:lipoamide, EC 1.2.4.2
   3-Carboxy-1-hydroxypropyl-ThPP + lipoamide ⇌ S-Succinyldihydrolipoamide + Thiamine diphosphate  (cytosol)
   Genes: 1169335.3.1402_11.peg or 1169335.3.1403_12.peg or 1169335.3.215_11.peg or 1169335.3.216_12.peg or 1169335.3.217_13.peg or 1169335.3.756_13.peg

6. Isocitrate Dehydrogenase (NADP), EC 1.1.1.42
   Isocitrate + NADP+ → 2-Oxoglutarate + CO2 + NADPH  (cytosol)
   Genes: 1169335.3.1895_7.peg or 1169335.3.1953_7.peg

7. Isocitrate lyase, EC 4.1.3.1
   Isocitrate → glyoxylate + Succinate  (cytosol)
   Genes: 1169335.3.164_41.peg

8. succinate dehydrogenase
   FAD + Succinate → FADH2 + Fumarate  (cytosol)

9. fumarate reductase, EC 1.3.99.1
   Fumarate + Menaquinol 8 → Menaquinone 8 + Succinate  (cytosol)
   Genes: 1169335.3.339_26.peg or 1169335.3.340_24.peg

10. Malate dehydrogenase (menaquinone 8 as acceptor), EC 1.1.5.4
   L-malate + Menaquinone 8 → Menaquinol 8 + Oxaloacetate  (cytosol)
   Genes: 1169335.3.3082_40.peg

11. Malate Dehydrogenase, EC 1.1.1.299, 1.1.1.37
   L-malate + NAD+ ⇌ H+ + NADH + Oxaloacetate  (cytosol)
   Genes: 1169335.3.1520_38.peg or 1169335.3.221_38.peg or 1169335.3.4154_38.peg or 1169335.3.4373_38.peg

12. ITP oxaloacetate carboxy lyase adding ITP phosphoenolpyruvate forming, irreversible
   ITP(3-) + Oxaloacetate → CO2 + IDP(3-) + Phosphoenolpyruvate  (cytosol)
   Genes: WCY_RS01150

13. Oxaloacetate synthase, reversible, EC 2.3.3.1, 2.3.3.3, 4.1.3.7
   Citrate + CoA + H+ ⇌ Acetyl-CoA + H2O + Oxaloacetate  (cytosol)
   Genes: 1169335.3.1395.peg

14. phosphoenolpyruvate carboxykinase, EC 4.1.1.49
   ATP + Oxaloacetate → ADP + CO2 + Phosphoenolpyruvate  (cytosol)
   Genes: WCY_RS02605

15. succinate dehydrogenase (irreversible) (menaquinone8)
   Menaquinone 8 + Succinate → Fumarate + Menaquinol 8  (cytosol)
   Genes: 1169335.3.1398_29.peg or 1169335.3.1399_33.peg

16. fumarate reductase, EC 1.3.99.1
   2-Demethylmenaquinol 8 + Fumarate → 2-Demethylmenaquinone 8 + Succinate  (cytosol)
   Genes: 1169335.3.339_26.peg or 1169335.3.340_24.peg

17. succinate dehydrogenase (irreversible), EC 1.3.5.2
   Ubiquinone-8 + Succinate → Fumarate + Ubiquinol-8  (cytosol)
   Genes: 1169335.3.1398_29.peg or 1169335.3.1399_33.peg

18. fumarate reductase, EC 1.3.99.1
   Fumarate + Ubiquinol-8 → Ubiquinone-8 + Succinate  (cytosol)

19. succinyl-CoA synthetase (ADP-forming), EC 6.2.1.5
   ATP + CoA + Succinate ⇌ ADP + phosphate + Succinyl-CoA  (cytosol)
   Genes: 1169335.3.1404_21.peg or 1169335.3.1405_20.peg or 1169335.3.218_21.peg or 1169335.3.219_20.peg

20. succinyl-CoA:enzyme N6-(dihydrolipoyl)lysine S-succinyltransferase, irreversible
   dihydrolipoamide + Succinyl-CoA → S-Succinyldihydrolipoamide + CoA  (cytosol)
   Genes: 1169335.3.1402_11.peg or 1169335.3.1403_12.peg or 1169335.3.215_11.peg or 1169335.3.216_12.peg or 1169335.3.217_13.peg or 1169335.3.756_13.peg

21. Fumarase, EC 4.2.1.2
   Fumarate + H2O ⇌ L-malate  (cytosol)
   Genes: 1169335.3.2336_36.peg or 1169335.3.2337_34.peg or 1169335.3.306_35.peg or 1169335.3.325_36.peg

22. (S)-Malate:FAD oxidoreductase, irreversible
   FAD + L-malate → FADH2 + Oxaloacetate  (cytosol)
   Genes: WP_000758048.1 or WCY_RS09350

23. Malate dehydrogenase (ubiquinone 8 as acceptor), EC 1.1.5.4
   L-malate + Ubiquinone-8 → Oxaloacetate + Ubiquinol-8  (cytosol)
   Genes: 1169335.3.3082_40.peg

24. malic enzyme (NAD), EC 1.1.1.38
   L-malate + NAD+ → CO2 + NADH + Pyruvate  (cytosol)
   Genes: WP_000433464.1 or WCY_RS13350

25. Citrate Lyase, EC 4.1.3.6
   Citrate → Acetate + Oxaloacetate  (cytosol)
   Genes: WCY_RS17790 or WCY_RS17795 or WCY_RS17785

26. succinate dehyrdogenase, EC 1.3.99.1
   FADH2 + Ubiquinone-8 ⇌ FAD + Ubiquinol-8  (cytosol)
   Genes: ((WCY_RS22465 or WCY_RS17335) and (WCY_RS22460 or WP_000775540.1 or WCY_RS22210 or WCY_RS17340)) or WCY_RS17350 or WCY_RS17345

Subsystem: Citric acid cycle